Pathway: Exopolysaccharide biosynthesis - Microbacterium sp. che218
KEGG pathway micm00543
Organism: Microbacterium sp. che218 (Prokaryotes > Bacteria > Actinomycetota > Microbacterium)
Projected from a reference pathway through KEGG orthologs, so not all of it need apply to this organism.
Only part of this genome's gene assignments is listed here.
Class: Metabolism > Glycan biosynthesis and metabolism

## Genes
- cysE (CHE218_11250): serine O-acetyltransferase [K00640; EC 2.3.1.30]
